Transport, periplasmatic in Shigella dysenteriae CDC 74 1112 (part 4 of 6)
Subsystem of AGORA2 Shigella dysenteriae CDC 74 1112, a genome-scale metabolic model of Shigella dysenteriae CDC 74 1112, version 2.01. It holds 1024 reactions.

reaction | equation | compartment | EC | gene rule | PMID
GLYCYSabcpp: Gly-Cys ABC transporter, periplasmatic | ATP [cytosol] + Gly-Cys [periplasm] + Water [cytosol] → ADP [cytosol] + Gly-Cys [cytosol] + proton [cytosol] + hydrogenphosphate [cytosol] | several | - | - | -
GLYCtex: Glycerol diffusion extracellular to periplasm | Glycerol [extracellular space] ⇌ Glycerol [periplasm] | several | - | - | -
GLYCtpp: Glycerol Transport via Channel, periplasmatic | Glycerol [cytosol] ⇌ Glycerol [periplasm] | several | - | - | -
GLYGLNtex: Glycyl-L-glutamine diffusion extracellular to periplasm | Glycyl-L-glutamine [extracellular space] ⇌ Glycyl-L-glutamine [periplasm] | several | - | - | -
GLYGLNabcpp: Glycyl-L-glutamine transport via ABC system, periplasmatic | ATP [cytosol] + Glycyl-L-glutamine [periplasm] + Water [cytosol] → ADP [cytosol] + Glycyl-L-glutamine [cytosol] + proton [cytosol] + hydrogenphosphate [cytosol] | several | - | - | -
GLYGLUtex: Glycyl-L-glutamate diffusion extracellular to periplasm | Glycyl-L-glutamate [extracellular space] ⇌ Glycyl-L-glutamate [periplasm] | several | - | - | -
GLYGLUabcpp: Glycyl-L-glutamate transport via ABC system, periplasmatic | ATP [cytosol] + Glycyl-L-glutamate [periplasm] + Water [cytosol] → ADP [cytosol] + Glycyl-L-glutamate [cytosol] + proton [cytosol] + hydrogenphosphate [cytosol] | several | - | - | -
GLYLEUtex: Glycylleucine diffusion extracellular to periplasm | Glycylleucine [extracellular space] ⇌ Glycylleucine [periplasm] | several | - | - | -
GLYLEUPEPT1tcpp: Transport of Glycylleucine by the Apical Pept1 Amino Acid Transporters, periplasmatic | Glycylleucine [periplasm] + proton [periplasm] → Glycylleucine [cytosol] + proton [cytosol] | several | - | - | -
GLYMETtex: Glycyl-L-methionine diffusion extracellular to periplasm | Glycyl-L-methionine [extracellular space] ⇌ Glycyl-L-methionine [periplasm] | several | - | - | -
GLYMETabcpp: Glycyl-L-methionine transport via ABC system, periplasmatic | ATP [cytosol] + Glycyl-L-methionine [periplasm] + Water [cytosol] → ADP [cytosol] + Glycyl-L-methionine [cytosol] + proton [cytosol] + hydrogenphosphate [cytosol] | several | - | - | -
GLYPHEtex: Glycylphenylalanine diffusion extracellular to periplasm | Glycylphenylalanine [extracellular space] ⇌ Glycylphenylalanine [periplasm] | several | - | - | -
GLYPHEabcpp: Glycyl-L-phenylalanine transport via ABC system, periplasmatic | ATP [cytosol] + Glycylphenylalanine [periplasm] + Water [cytosol] → ADP [cytosol] + Glycylphenylalanine [cytosol] + proton [cytosol] + hydrogenphosphate [cytosol] | several | - | - | -
GLYPROtex: Glycylproline diffusion extracellular to periplasm | Glycylproline [extracellular space] ⇌ Glycylproline [periplasm] | several | - | - | -
GLYPROabcpp: Glycyl-L-proline transport via ABC system, periplasmatic | ATP [cytosol] + Glycylproline [periplasm] + Water [cytosol] → ADP [cytosol] + Glycylproline [cytosol] + proton [cytosol] + hydrogenphosphate [cytosol] | several | - | - | -
GLYTYRtex: Glycyl-L-tyrosine diffusion extracellular to periplasm | Glycyl-L-tyrosine [extracellular space] ⇌ Glycyl-L-tyrosine [periplasm] | several | - | - | -
GLYTYRabcpp: Glycyl-L-tyrosine transport via ABC system, periplasmatic | ATP [cytosol] + Glycyl-L-tyrosine [periplasm] + Water [cytosol] → ADP [cytosol] + Glycyl-L-tyrosine [cytosol] + proton [cytosol] + hydrogenphosphate [cytosol] | several | - | - | -
GLYtex: Glycine diffusion extracellular to periplasm | Glycine [extracellular space] ⇌ Glycine [periplasm] | several | - | - | -
GLYt2rpp: Glycine Reversible Transport via Proton Symport, periplasmatic | Glycine [periplasm] + proton [periplasm] ⇌ Glycine [cytosol] + proton [cytosol] | several | - | - | -
GMFL_GLCtex: Gemfibrozil 1-O-Beta-Glucuronide diffusion extracellular to periplasm | Gemfibrozil 1-O-Beta-Glucuronide [extracellular space] ⇌ Gemfibrozil 1-O-Beta-Glucuronide [periplasm] | several | - | - | -
GMFL_GLCt2pp: Glucuronate transport in via proton symport Gemfibrozil 1-O-Beta-Glucuronide, periplasmatic | Gemfibrozil 1-O-Beta-Glucuronide [periplasm] + proton [periplasm] → Gemfibrozil 1-O-Beta-Glucuronide [cytosol] + proton [cytosol] | several | - | - | -
GMFL_MIII_GLCtex: M3 Glucuronide diffusion extracellular to periplasm | M3 Glucuronide [extracellular space] ⇌ M3 Glucuronide [periplasm] | several | - | - | -
GMFL_MIII_GLCt2pp: Glucuronate transport in via proton symport M3 Glucuronide, periplasmatic | M3 Glucuronide [periplasm] + proton [periplasm] → M3 Glucuronide [cytosol] + proton [cytosol] | several | - | - | -
GMFL_MIIItepp: beta-glucuronidase reaction product export Gemfibrozil M3 (Benzoic Acid Metabolite), periplasmatic | Gemfibrozil M3 (Benzoic Acid Metabolite) [cytosol] → Gemfibrozil M3 (Benzoic Acid Metabolite) [periplasm] | several | - | - | -
GMFL_MIIItex: Gemfibrozil M3 (Benzoic Acid Metabolite) diffusion extracellular to periplasm | Gemfibrozil M3 (Benzoic Acid Metabolite) [extracellular space] ⇌ Gemfibrozil M3 (Benzoic Acid Metabolite) [periplasm] | several | - | - | -
GMFL_MII_GLCtex: M2 Glucuronide diffusion extracellular to periplasm | M2 Glucuronide [extracellular space] ⇌ M2 Glucuronide [periplasm] | several | - | - | -
GMFL_MII_GLCt2pp: Glucuronate transport in via proton symport M2 Glucuronide, periplasmatic | M2 Glucuronide [periplasm] + proton [periplasm] → M2 Glucuronide [cytosol] + proton [cytosol] | several | - | - | -
GMFL_MIItepp: beta-glucuronidase reaction product export Gemfibrozil M2 (Benzyl Alcohol Metabolite), periplasmatic | Gemfibrozil M2 (Benzyl Alcohol Metabolite) [cytosol] → Gemfibrozil M2 (Benzyl Alcohol Metabolite) [periplasm] | several | - | - | -
GMFL_MIItex: Gemfibrozil M2 (Benzyl Alcohol Metabolite) diffusion extracellular to periplasm | Gemfibrozil M2 (Benzyl Alcohol Metabolite) [extracellular space] ⇌ Gemfibrozil M2 (Benzyl Alcohol Metabolite) [periplasm] | several | - | - | -
GMFL_MI_GLCtex: M1 Glucuronide diffusion extracellular to periplasm | M1 Glucuronide [extracellular space] ⇌ M1 Glucuronide [periplasm] | several | - | - | -
GMFL_MI_GLCt2pp: Glucuronate transport in via proton symport M1 Glucuronide, periplasmatic | M1 Glucuronide [periplasm] + proton [periplasm] → M1 Glucuronide [cytosol] + proton [cytosol] | several | - | - | -
GMFL_MItepp: beta-glucuronidase reaction product export Gemfibrozil M1 (4-Ring Hydroxylated Metabolite), periplasmatic | Gemfibrozil M1 (4-Ring Hydroxylated Metabolite) [cytosol] → Gemfibrozil M1 (4-Ring Hydroxylated Metabolite) [periplasm] | several | - | - | -
GMFL_MItex: Gemfibrozil M1 (4-Ring Hydroxylated Metabolite) diffusion extracellular to periplasm | Gemfibrozil M1 (4-Ring Hydroxylated Metabolite) [extracellular space] ⇌ Gemfibrozil M1 (4-Ring Hydroxylated Metabolite) [periplasm] | several | - | - | -
GMFLtepp: beta-glucuronidase reaction product export Gemfibrozil, periplasmatic | Gemfibrozil [cytosol] → Gemfibrozil [periplasm] | several | - | - | -
GMFLtex: Gemfibrozil diffusion extracellular to periplasm | Gemfibrozil [extracellular space] ⇌ Gemfibrozil [periplasm] | several | - | - | -
GSNtex: Guanosine diffusion extracellular to periplasm | Guanosine [extracellular space] ⇌ Guanosine [periplasm] | several | - | - | -
GSNt2rpp: Guanosine Transport in via Proton Symport Reversible, periplasmatic | Guanosine [periplasm] + proton [periplasm] ⇌ Guanosine [cytosol] + proton [cytosol] | several | - | - | -
GTACMPtex: glucuronide-thiomethyl-acetaminophen conjugate diffusion extracellular to periplasm | glucuronide-thiomethyl-acetaminophen conjugate [extracellular space] ⇌ glucuronide-thiomethyl-acetaminophen conjugate [periplasm] | several | - | - | -
GTACMPt2pp: Glucuronate transport in via proton symport glucuronide-thiomethyl-acetaminophen conjugate, periplasmatic | glucuronide-thiomethyl-acetaminophen conjugate [periplasm] + proton [periplasm] → glucuronide-thiomethyl-acetaminophen conjugate [cytosol] + proton [cytosol] | several | - | - | -
H2Otex: Water diffusion extracellular to periplasm | Water [extracellular space] ⇌ Water [periplasm] | several | - | - | -
H2Otpp: H2O Transport via Diffusion, periplasmatic | Water [periplasm] ⇌ Water [cytosol] | several | - | - | -
HDCAtex: Hexadecanoate (n-C16:0) diffusion extracellular to periplasm | Hexadecanoate (n-C16:0) [extracellular space] ⇌ Hexadecanoate (n-C16:0) [periplasm] | several | - | - | -
HDCAt2pp: Hexadecanoate transport via proton symport, periplasmatic | proton [periplasm] + Hexadecanoate (n-C16:0) [periplasm] → proton [cytosol] + Hexadecanoate (n-C16:0) [cytosol] | several | - | - | -
HG2abcpp: Mercury (Hg+2) ABC transporter, periplasmatic | ATP [cytosol] + Water [cytosol] + Hg2+ [cytosol] → ADP [cytosol] + proton [cytosol] + Hg2+ [periplasm] + hydrogenphosphate [cytosol] | several | - | - | -
HG2tex: Hg2+ diffusion extracellular to periplasm | Hg2+ [extracellular space] ⇌ Hg2+ [periplasm] | several | - | - | -
HIS_Ltex: L-histidine diffusion extracellular to periplasm | L-histidine [extracellular space] ⇌ L-histidine [periplasm] | several | - | - | -
HISCAT1pp: Transport of L-Histidine by Y+ Transporter, periplasmatic | L-histidine [cytosol] ⇌ L-histidine [periplasm] | several | - | - | -
HISabcpp: L-histidine transport via ABC system, periplasmatic | ATP [cytosol] + Water [cytosol] + L-histidine [periplasm] → ADP [cytosol] + proton [cytosol] + L-histidine [cytosol] + hydrogenphosphate [cytosol] | several | 3.6.3.21 | - | -
HST_37_DIGLCtex: Hesperetin 3,7-Diglucuronide diffusion extracellular to periplasm | Hesperetin 3,7-Diglucuronide [extracellular space] ⇌ Hesperetin 3,7-Diglucuronide [periplasm] | several | - | - | -
HST_37_DIGLCt2pp: Glucuronate transport in via proton symport Hesperetin 3 7-Diglucuronide, periplasmatic | proton [periplasm] + Hesperetin 3,7-Diglucuronide [periplasm] → proton [cytosol] + Hesperetin 3,7-Diglucuronide [cytosol] | several | - | - | -
HST_3GLC_7Stex: Hesperetin 3-O-Glucuronide 7-Sulfate diffusion extracellular to periplasm | Hesperetin 3-O-Glucuronide 7-Sulfate [extracellular space] ⇌ Hesperetin 3-O-Glucuronide 7-Sulfate [periplasm] | several | - | - | -
HST_3GLC_7St2pp: Glucuronate transport in via proton symport Hesperetin 3-O-Glucuronide 7-Sulfate, periplasmatic | proton [periplasm] + Hesperetin 3-O-Glucuronide 7-Sulfate [periplasm] → proton [cytosol] + Hesperetin 3-O-Glucuronide 7-Sulfate [cytosol] | several | - | - | -
HST_3_GLCtex: Hesperetin 3-O-Glucuronide (Aglycone Of Hesperidin) diffusion extracellular to periplasm | Hesperetin 3-O-Glucuronide (Aglycone Of Hesperidin) [extracellular space] ⇌ Hesperetin 3-O-Glucuronide (Aglycone Of Hesperidin) [periplasm] | several | - | - | -
HST_3_GLCt2pp: Glucuronate transport in via proton symport Hesperetin 3-O-Glucuronide (Aglycone Of Hesperidin), periplasmatic | proton [periplasm] + Hesperetin 3-O-Glucuronide (Aglycone Of Hesperidin) [periplasm] → proton [cytosol] + Hesperetin 3-O-Glucuronide (Aglycone Of Hesperidin) [cytosol] | several | - | - | -
HST_3_GLCtepp: beta-glucuronidase reaction product export Hesperetin 3-O-Glucuronide (Aglycone Of Hesperidin), periplasmatic | Hesperetin 3-O-Glucuronide (Aglycone Of Hesperidin) [cytosol] → Hesperetin 3-O-Glucuronide (Aglycone Of Hesperidin) [periplasm] | several | - | - | -
HST_3_Stepp: beta-glucuronidase reaction product export Hesperetin 3-O-Sulfate, periplasmatic | Hesperetin 3-O-Sulfate [cytosol] → Hesperetin 3-O-Sulfate [periplasm] | several | - | - | -
HST_3_Stex: Hesperetin 3-O-Sulfate diffusion extracellular to periplasm | Hesperetin 3-O-Sulfate [extracellular space] ⇌ Hesperetin 3-O-Sulfate [periplasm] | several | - | - | -
HST_7GLC_3Stex: Hesperetin 7-O-Glucuronide 3-Sulfate diffusion extracellular to periplasm | Hesperetin 7-O-Glucuronide 3-Sulfate [extracellular space] ⇌ Hesperetin 7-O-Glucuronide 3-Sulfate [periplasm] | several | - | - | -
HST_7GLC_3St2pp: Glucuronate transport in via proton symport Hesperetin 7-O-Glucuronide 3-Sulfate, periplasmatic | proton [periplasm] + Hesperetin 7-O-Glucuronide 3-Sulfate [periplasm] → proton [cytosol] + Hesperetin 7-O-Glucuronide 3-Sulfate [cytosol] | several | - | - | -
HST_7_GLCtex: Hesperetin 7-O-Glucuronide (Aglycone Of Hesperidin) diffusion extracellular to periplasm | Hesperetin 7-O-Glucuronide (Aglycone Of Hesperidin) [extracellular space] ⇌ Hesperetin 7-O-Glucuronide (Aglycone Of Hesperidin) [periplasm] | several | - | - | -
HST_7_GLCt2pp: Glucuronate transport in via proton symport Hesperetin 7-O-Glucuronide (Aglycone Of Hesperidin), periplasmatic | proton [periplasm] + Hesperetin 7-O-Glucuronide (Aglycone Of Hesperidin) [periplasm] → proton [cytosol] + Hesperetin 7-O-Glucuronide (Aglycone Of Hesperidin) [cytosol] | several | - | - | -
HST_7_GLCtepp: beta-glucuronidase reaction product export Hesperetin 7-O-Glucuronide (Aglycone Of Hesperidin), periplasmatic | Hesperetin 7-O-Glucuronide (Aglycone Of Hesperidin) [cytosol] → Hesperetin 7-O-Glucuronide (Aglycone Of Hesperidin) [periplasm] | several | - | - | -
HST_7_Stepp: beta-glucuronidase reaction product export Hesperetin 7-O-Sulfate, periplasmatic | Hesperetin 7-O-Sulfate [cytosol] → Hesperetin 7-O-Sulfate [periplasm] | several | - | - | -
HST_7_Stex: Hesperetin 7-O-Sulfate diffusion extracellular to periplasm | Hesperetin 7-O-Sulfate [extracellular space] ⇌ Hesperetin 7-O-Sulfate [periplasm] | several | - | - | -
HSTtepp: beta-glucuronidase reaction product export Hesperetin, periplasmatic | Hesperetin [cytosol] → Hesperetin [periplasm] | several | - | - | -
HSTtex: Hesperetin diffusion extracellular to periplasm | Hesperetin [extracellular space] ⇌ Hesperetin [periplasm] | several | - | - | -
HXANtex: Hypoxanthine diffusion extracellular to periplasm | Hypoxanthine [extracellular space] ⇌ Hypoxanthine [periplasm] | several | - | - | -
HYXNtipp: Hypoxanthine transport irreversible, periplasmatic | Hypoxanthine [periplasm] → Hypoxanthine [cytosol] | several | - | - | -
Htex: proton diffusion extracellular to periplasm | proton [extracellular space] ⇌ proton [periplasm] | several | - | - | -
IBUPGLUCtex: ibuprofen acyl glucuronide diffusion extracellular to periplasm | ibuprofen acyl glucuronide [extracellular space] ⇌ ibuprofen acyl glucuronide [periplasm] | several | - | - | -
IBUPGLUCt2pp: Glucuronate transport in via proton symport ibuprofen acyl glucuronide, periplasmatic | proton [periplasm] + ibuprofen acyl glucuronide [periplasm] → proton [cytosol] + ibuprofen acyl glucuronide [cytosol] | several | - | - | -
IBUP_Stepp: beta-glucuronidase reaction product export ibuprofen-S, periplasmatic | ibuprofen-S [cytosol] → ibuprofen-S [periplasm] | several | - | - | -
IBUP_Stex: ibuprofen-S diffusion extracellular to periplasm | ibuprofen-S [extracellular space] ⇌ ibuprofen-S [periplasm] | several | - | - | -
ILE_Ltex: L-isoleucine diffusion extracellular to periplasm | L-isoleucine [extracellular space] ⇌ L-isoleucine [periplasm] | several | - | - | -
ILEabcpp: L-isoleucine transport via ABC system, periplasmatic | ATP [cytosol] + Water [cytosol] + L-isoleucine [periplasm] → ADP [cytosol] + proton [cytosol] + L-isoleucine [cytosol] + hydrogenphosphate [cytosol] | several | - | - | -
ILEt2rpp: L-isoleucine reversible transport via proton symport, periplasmatic | proton [periplasm] + L-isoleucine [periplasm] ⇌ proton [cytosol] + L-isoleucine [cytosol] | several | - | - | -
ILEt4pp: Transport of L-Isoleucine  via Sodium Symport, periplasmatic | L-isoleucine [periplasm] + Sodium [periplasm] → L-isoleucine [cytosol] + Sodium [cytosol] | several | - | - | -
IMN_GLCtex: Indomethacin Glucuronide diffusion extracellular to periplasm | Indomethacin Glucuronide [extracellular space] ⇌ Indomethacin Glucuronide [periplasm] | several | - | - | -
IMN_GLCt2pp: Glucuronate transport in via proton symport Indomethacin Glucuronide, periplasmatic | proton [periplasm] + Indomethacin Glucuronide [periplasm] → proton [cytosol] + Indomethacin Glucuronide [cytosol] | several | - | - | -
IMNtepp: beta-glucuronidase reaction product export Indomethacin, periplasmatic | Indomethacin [cytosol] → Indomethacin [periplasm] | several | - | - | -
IMNtex: Indomethacin diffusion extracellular to periplasm | Indomethacin [extracellular space] ⇌ Indomethacin [periplasm] | several | - | - | -
INDOLEtex: Indole diffusion extracellular to periplasm | Indole [extracellular space] ⇌ Indole [periplasm] | several | - | - | -
INDOLEt2rpp: Indole transport via proton symport, reversible, periplasmatic | proton [periplasm] + Indole [periplasm] ⇌ proton [cytosol] + Indole [cytosol] | several | - | - | -
INStex: Inosine diffusion extracellular to periplasm | Inosine [extracellular space] ⇌ Inosine [periplasm] | several | - | - | -
INSt2pp: Inosine Transport in via Proton Symport, Reversible, periplasmatic | proton [periplasm] + Inosine [periplasm] ⇌ proton [cytosol] + Inosine [cytosol] | several | - | - | -
INV_M1tex: Indanyl Glucuronide M1 diffusion extracellular to periplasm | Indanyl Glucuronide M1 [extracellular space] ⇌ Indanyl Glucuronide M1 [periplasm] | several | - | - | -
INV_M1t2pp: Glucuronate transport in via proton symport Indanyl Glucuronide M1, periplasmatic | proton [periplasm] + Indanyl Glucuronide M1 [periplasm] → proton [cytosol] + Indanyl Glucuronide M1 [cytosol] | several | - | - | -
INVtepp: beta-glucuronidase reaction product export Indinavir, periplasmatic | Indinavir [cytosol] → Indinavir [periplasm] | several | - | - | -
INVtex: Indinavir diffusion extracellular to periplasm | Indinavir [extracellular space] ⇌ Indinavir [periplasm] | several | - | - | -
ISOSORBIDE_5MN_GLCtex: Isosorbide 5-Mononitrate 2-Beta-D-Glucuronide diffusion extracellular to periplasm | Isosorbide 5-Mononitrate 2-Beta-D-Glucuronide [extracellular space] ⇌ Isosorbide 5-Mononitrate 2-Beta-D-Glucuronide [periplasm] | several | - | - | -
ISOSORBIDE_5MN_GLCt2pp: Glucuronate transport in via proton symport Isosorbide 5-Mononitrate 2-Beta-D-Glucuronide, periplasmatic | proton [periplasm] + Isosorbide 5-Mononitrate 2-Beta-D-Glucuronide [periplasm] → proton [cytosol] + Isosorbide 5-Mononitrate 2-Beta-D-Glucuronide [cytosol] | several | - | - | -
ISOSORBIDE_5MNtepp: beta-glucuronidase reaction product export Isosorbide 5-Mononitrate, periplasmatic | Isosorbide 5-Mononitrate [cytosol] → Isosorbide 5-Mononitrate [periplasm] | several | - | - | -
ISOSORBIDE_5MNtex: Isosorbide 5-Mononitrate  diffusion extracellular to periplasm | Isosorbide 5-Mononitrate [extracellular space] ⇌ Isosorbide 5-Mononitrate [periplasm] | several | - | - | -
KPROFEN_GLCtex: Ketoprofen Glucuronide diffusion extracellular to periplasm | Ketoprofen Glucuronide [extracellular space] ⇌ Ketoprofen Glucuronide [periplasm] | several | - | - | -
KPROFEN_GLCt2pp: Glucuronate transport in via proton symport Ketoprofen Glucuronide, periplasmatic | proton [periplasm] + Ketoprofen Glucuronide [periplasm] → proton [cytosol] + Ketoprofen Glucuronide [cytosol] | several | - | - | -
KPROFENtepp: beta-glucuronidase reaction product export Ketoprofen (2-(3-Benzoylphenyl)Propionic Acid), periplasmatic | Ketoprofen (2-(3-Benzoylphenyl)Propionic Acid) [cytosol] → Ketoprofen (2-(3-Benzoylphenyl)Propionic Acid) [periplasm] | several | - | - | -
KPROFENtex: Ketoprofen (2-(3-Benzoylphenyl)Propionic Acid) diffusion extracellular to periplasm | Ketoprofen (2-(3-Benzoylphenyl)Propionic Acid) [extracellular space] ⇌ Ketoprofen (2-(3-Benzoylphenyl)Propionic Acid) [periplasm] | several | - | - | -
Ktex: potassium diffusion extracellular to periplasm | potassium [extracellular space] ⇌ potassium [periplasm] | several | - | - | -
Kt1rpp: potassium transport via uniport reversible (facilitated diffusion), periplasmatic | potassium [periplasm] ⇌ potassium [cytosol] | several | - | - | -
Kt3pp: potassium proton antiporter irreversible, periplasmatic | proton [periplasm] + potassium [cytosol] → proton [cytosol] + potassium [periplasm] | several | - | - | -
LAC_Dtex: D-lactate diffusion extracellular to periplasm | D-lactate [extracellular space] ⇌ D-lactate [periplasm] | several | - | - | -
D_LACt2pp: D-Lactate Transport via Proton Symport, periplasmatic | proton [periplasm] + D-lactate [periplasm] ⇌ proton [cytosol] + D-lactate [cytosol] | several | - | - | -
LAC_Ltex: L-lactate diffusion extracellular to periplasm | L-lactate [extracellular space] ⇌ L-lactate [periplasm] | several | - | - | -
L_LACt2rpp: L-Lactate Reversible Transport via Proton Symport, periplasmatic | proton [periplasm] + L-lactate [periplasm] ⇌ proton [cytosol] + L-lactate [cytosol] | several | - | - | -
LEU_Ltex: L-leucine diffusion extracellular to periplasm | L-leucine [extracellular space] ⇌ L-leucine [periplasm] | several | - | - | -
LEUabcpp: L-leucine transport via ABC system, periplasmatic | ATP [cytosol] + Water [cytosol] + L-leucine [periplasm] → ADP [cytosol] + proton [cytosol] + L-leucine [cytosol] + hydrogenphosphate [cytosol] | several | - | - | -
LEUt2rpp: L-leucine reversible transport via proton symport, periplasmatic | proton [periplasm] + L-leucine [periplasm] ⇌ proton [cytosol] + L-leucine [cytosol] | several | - | - | -
LEUt4pp: Transport of L-Leucine via Sodium Symport, periplasmatic | L-leucine [periplasm] + Sodium [periplasm] → L-leucine [cytosol] + Sodium [cytosol] | several | - | - | -
LST4EXPtepp: beta-glucuronidase reaction product export Losartan-E3174/ losartan-M6, periplasmatic | Losartan-E3174/ losartan-M6 [cytosol] → Losartan-E3174/ losartan-M6 [periplasm] | several | - | - | -
LST4EXPtex: Losartan-E3174/ losartan-M6 diffusion extracellular to periplasm | Losartan-E3174/ losartan-M6 [extracellular space] ⇌ Losartan-E3174/ losartan-M6 [periplasm] | several | - | - | -
LSTN1GLUCtex: Losartan-N1-glucuronide diffusion extracellular to periplasm | Losartan-N1-glucuronide [extracellular space] ⇌ Losartan-N1-glucuronide [periplasm] | several | - | - | -
LSTN1GLUCt2pp: Glucuronate transport in via proton symport Losartan-N1-glucuronide, periplasmatic | proton [periplasm] + Losartan-N1-glucuronide [periplasm] → proton [cytosol] + Losartan-N1-glucuronide [cytosol] | several | - | - | -
LSTNM4tex: Losartan-M4 (glucuronide derivative) diffusion extracellular to periplasm | Losartan-M4 (glucuronide derivative) [extracellular space] ⇌ Losartan-M4 (glucuronide derivative) [periplasm] | several | - | - | -
LSTNM4t2pp: Glucuronate transport in via proton symport Losartan-M4 (glucuronide derivative), periplasmatic | proton [periplasm] + Losartan-M4 (glucuronide derivative) [periplasm] → proton [cytosol] + Losartan-M4 (glucuronide derivative) [cytosol] | several | - | - | -
LSTNM7tex: Losartan-N2-glucuronide / Losartan-M7 diffusion extracellular to periplasm | Losartan-N2-glucuronide / Losartan-M7 [extracellular space] ⇌ Losartan-N2-glucuronide / Losartan-M7 [periplasm] | several | - | - | -
LSTNM7t2pp: Glucuronate transport in via proton symport Losartan-N2-glucuronide / Losartan-M7, periplasmatic | proton [periplasm] + Losartan-N2-glucuronide / Losartan-M7 [periplasm] → proton [cytosol] + Losartan-N2-glucuronide / Losartan-M7 [cytosol] | several | - | - | -
LSTNtepp: beta-glucuronidase reaction product export Losartan, periplasmatic | Losartan [cytosol] → Losartan [periplasm] | several | - | - | -
LSTNtex: Losartan diffusion extracellular to periplasm | Losartan [extracellular space] ⇌ Losartan [periplasm] | several | - | - | -
LYS_Ltex: L-lysine diffusion extracellular to periplasm | L-lysine [extracellular space] ⇌ L-lysine [periplasm] | several | - | - | -
LYSt3pp: L-lysine transport out via proton antiport (cytoplasm to extracellular), periplasmatic | proton [periplasm] + L-lysine [cytosol] → proton [cytosol] + L-lysine [periplasm] | several | - | - | -
MALTHXtex: Maltohexaose diffusion extracellular to periplasm | Maltohexaose [extracellular space] ⇌ Maltohexaose [periplasm] | several | - | - | -
MALTHXabcpp: maltohexaose transport via ABC system, periplasmatic | ATP [cytosol] + Water [cytosol] + Maltohexaose [periplasm] → ADP [cytosol] + proton [cytosol] + Maltohexaose [cytosol] + hydrogenphosphate [cytosol] | several | - | - | -
MALTTRtex: maltotriose diffusion extracellular to periplasm | maltotriose [extracellular space] ⇌ maltotriose [periplasm] | several | - | - | -
MALTTRabcpp: Maltotriose transport via ABC system, periplasmatic | ATP [cytosol] + Water [cytosol] + maltotriose [periplasm] → ADP [cytosol] + proton [cytosol] + maltotriose [cytosol] + hydrogenphosphate [cytosol] | several | 3.6.3 | - | -
MALTtex: Maltose diffusion extracellular to periplasm | Maltose [extracellular space] ⇌ Maltose [periplasm] | several | - | - | -
MALTabcpp: maltose transport via ABC system, periplasmatic | ATP [cytosol] + Water [cytosol] + Maltose [periplasm] → ADP [cytosol] + proton [cytosol] + Maltose [cytosol] + hydrogenphosphate [cytosol] | several | 3.6.3.19 | - | -
MALTptspp: maltose transport via PEP:Pyr PTS, periplasmatic | Maltose [periplasm] + Phosphoenolpyruvate [cytosol] → Maltose 6-phosphate [cytosol] + Pyruvate [cytosol] | several | - | - | -
MAL_Ltex: (S)-malate(2-) diffusion extracellular to periplasm | L-malate [extracellular space] ⇌ L-malate [periplasm] | several | - | - | -
MALt2_2pp: Malate transport via proton symport (2 H), periplasmatic | 2 proton [periplasm] + L-malate [periplasm] → 2 proton [cytosol] + L-malate [cytosol] | several | - | - | -
MAN6Ptex: D-Mannose 6-phosphate diffusion extracellular to periplasm | D-Mannose 6-phosphate [extracellular space] ⇌ D-Mannose 6-phosphate [periplasm] | several | - | - | -
MAN6Pt6_2pp: Mannose-6-phosphate transport via phosphate antiport, periplasmatic | D-Mannose 6-phosphate [periplasm] + 2 hydrogenphosphate [cytosol] → D-Mannose 6-phosphate [cytosol] + 2 hydrogenphosphate [periplasm] | several | - | - | -
MANtex: D-Mannose diffusion extracellular to periplasm | D-Mannose [extracellular space] ⇌ D-Mannose [periplasm] | several | - | - | -
MANptspp: D-mannose transport via PEP:Pyr PTS, periplasmatic | D-Mannose [periplasm] + Phosphoenolpyruvate [cytosol] → D-Mannose 6-phosphate [cytosol] + Pyruvate [cytosol] | several | - | - | -
MDZGLCtex: Midazolam-Glucuronide diffusion extracellular to periplasm | Midazolam-Glucuronide [extracellular space] ⇌ Midazolam-Glucuronide [periplasm] | several | - | - | -
MDZGLCt2pp: Glucuronate transport in via proton symport Midazolam-glucuronide, periplasmatic | proton [periplasm] + Midazolam-Glucuronide [periplasm] → proton [cytosol] + Midazolam-Glucuronide [cytosol] | several | - | - | -
MDZ_GLCtex: Midazolam Glucuronide diffusion extracellular to periplasm | Midazolam Glucuronide [extracellular space] ⇌ Midazolam Glucuronide [periplasm] | several | - | - | -
MDZ_GLCt2pp: Glucuronate transport in via proton symport Midazolam Glucuronide, periplasmatic | proton [periplasm] + Midazolam Glucuronide [periplasm] → proton [cytosol] + Midazolam Glucuronide [cytosol] | several | - | - | -
MDZtepp: beta-glucuronidase reaction product export Midazolam, periplasmatic | Midazolam [cytosol] → Midazolam [periplasm] | several | - | - | -
MDZtex: Midazolam diffusion extracellular to periplasm | Midazolam [extracellular space] ⇌ Midazolam [periplasm] | several | - | - | -
MEOHtex: methanol diffusion extracellular to periplasm | methanol [extracellular space] ⇌ methanol [periplasm] | several | - | - | -
MEOHt2pp: Methanol Diffusion, periplasmatic | methanol [periplasm] ⇌ methanol [cytosol] | several | - | - | -
METALAtex: L-methionyl-L-alanine diffusion extracellular to periplasm | L-methionyl-L-alanine [extracellular space] ⇌ L-methionyl-L-alanine [periplasm] | several | - | - | -
METALAabcpp: L-methionyl-L-alanine transport via ABC system, periplasmatic | ATP [cytosol] + Water [cytosol] + L-methionyl-L-alanine [periplasm] → ADP [cytosol] + proton [cytosol] + L-methionyl-L-alanine [cytosol] + hydrogenphosphate [cytosol] | several | - | - | -
METSOX_R_Ltex: L-methionine-R-sulfoxide diffusion extracellular to periplasm | L-methionine-R-sulfoxide [extracellular space] ⇌ L-methionine-R-sulfoxide [periplasm] | several | - | - | -
METSOX2abcpp: L-methionine R-oxide transport via ABC system, periplasmatic | ATP [cytosol] + Water [cytosol] + L-methionine-R-sulfoxide [periplasm] → ADP [cytosol] + proton [cytosol] + L-methionine-R-sulfoxide [cytosol] + hydrogenphosphate [cytosol] | several | - | - | -
METSOX_S_Ltex: L-Methionine Sulfoxide diffusion extracellular to periplasm | L-Methionine Sulfoxide [extracellular space] ⇌ L-Methionine Sulfoxide [periplasm] | several | - | - | -
METSOX1abcpp: L-methionine S-oxide transport via ABC system, periplasmatic | ATP [cytosol] + Water [cytosol] + L-Methionine Sulfoxide [periplasm] → ADP [cytosol] + proton [cytosol] + L-Methionine Sulfoxide [cytosol] + hydrogenphosphate [cytosol] | several | - | - | -
MET_Dtex: D-Methionine diffusion extracellular to periplasm | D-Methionine [extracellular space] ⇌ D-Methionine [periplasm] | several | - | - | -
METDabcpp: D-methionine transport via ABC system, periplasmatic | ATP [cytosol] + Water [cytosol] + D-Methionine [periplasm] → ADP [cytosol] + proton [cytosol] + D-Methionine [cytosol] + hydrogenphosphate [cytosol] | several | - | - | -
MET_Ltex: L-methionine diffusion extracellular to periplasm | L-methionine [extracellular space] ⇌ L-methionine [periplasm] | several | - | - | -
MG2tex: magnesium diffusion extracellular to periplasm | magnesium [extracellular space] ⇌ magnesium [periplasm] | several | - | - | -
MG2abcpp: magnesium transport via ABC system, periplasmatic | ATP [cytosol] + Water [cytosol] + magnesium [periplasm] → ADP [cytosol] + proton [cytosol] + magnesium [cytosol] + hydrogenphosphate [cytosol] | several | - | - | -
MGt5pp: magnesium transport in/out via permease (no H+), periplasmatic | magnesium [cytosol] ⇌ magnesium [periplasm] | several | - | - | -
MISO_GLCtex: Misonidazole Glucuronide diffusion extracellular to periplasm | Misonidazole Glucuronide [extracellular space] ⇌ Misonidazole Glucuronide [periplasm] | several | - | - | -
MISO_GLCt2pp: Glucuronate transport in via proton symport Misonidazole Glucuronide, periplasmatic | proton [periplasm] + Misonidazole Glucuronide [periplasm] → proton [cytosol] + Misonidazole Glucuronide [cytosol] | several | - | - | -
MISOtepp: beta-glucuronidase reaction product export Misonidazole, periplasmatic | Misonidazole [cytosol] → Misonidazole [periplasm] | several | - | - | -
MISOtex: Misonidazole diffusion extracellular to periplasm | Misonidazole [extracellular space] ⇌ Misonidazole [periplasm] | several | - | - | -
MK8tpp: Menaquinone Secretion/ Uptake (Menaquinone 8), periplasmatic | Menaquinone 8 [cytosol] ⇌ Menaquinone 8 [periplasm] | several | - | - | -
MQN8tex: Menaquinone 8 diffusion extracellular to periplasm | Menaquinone 8 [extracellular space] ⇌ Menaquinone 8 [periplasm] | several | - | - | -
MN2tex: Mn2+ diffusion extracellular to periplasm | Mn2+ [extracellular space] ⇌ Mn2+ [periplasm] | several | - | - | -
MNt2pp: manganese transport in via proton symport, periplasmatic | proton [periplasm] + Mn2+ [periplasm] → proton [cytosol] + Mn2+ [cytosol] | several | - | - | -
MNLtex: D-Mannitol diffusion extracellular to periplasm | D-Mannitol [extracellular space] ⇌ D-Mannitol [periplasm] | several | - | - | -
MNLptspp: mannitol transport via PEP:Pyr PTS, periplasmatic | D-Mannitol [periplasm] + Phosphoenolpyruvate [cytosol] → D-Mannitol 1-phosphate [cytosol] + Pyruvate [cytosol] | several | - | - | -
MRPHN_3GLCtex: Morphine 3-Glucuronide diffusion extracellular to periplasm | Morphine 3-Glucuronide [extracellular space] ⇌ Morphine 3-Glucuronide [periplasm] | several | - | - | -
MRPHN_3GLCt2pp: Glucuronate transport in via proton symport Morphine 3-Glucuronide, periplasmatic | proton [periplasm] + Morphine 3-Glucuronide [periplasm] → proton [cytosol] + Morphine 3-Glucuronide [cytosol] | several | - | - | -
MRPHN_6GLCtex: Morphine 6-Glucuronide diffusion extracellular to periplasm | Morphine 6-Glucuronide [extracellular space] ⇌ Morphine 6-Glucuronide [periplasm] | several | - | - | -
MRPHN_6GLCt2pp: Glucuronate transport in via proton symport Morphine 6-Glucuronide, periplasmatic | proton [periplasm] + Morphine 6-Glucuronide [periplasm] → proton [cytosol] + Morphine 6-Glucuronide [cytosol] | several | - | - | -
MRPHNtepp: beta-glucuronidase reaction product export Morphine, periplasmatic | Morphine [cytosol] → Morphine [periplasm] | several | - | - | -
MRPHNtex: Morphine diffusion extracellular to periplasm | Morphine [extracellular space] ⇌ Morphine [periplasm] | several | - | - | -
MTZ_GLCtex: Metronidazole Beta-D-Glucuronide diffusion extracellular to periplasm | Metronidazole Beta-D-Glucuronide [extracellular space] ⇌ Metronidazole Beta-D-Glucuronide [periplasm] | several | - | - | -
MTZ_GLCt2pp: Glucuronate transport in via proton symport Metronidazole Beta-D-Glucuronide, periplasmatic | proton [periplasm] + Metronidazole Beta-D-Glucuronide [periplasm] → proton [cytosol] + Metronidazole Beta-D-Glucuronide [cytosol] | several | - | - | -
MTZtepp: beta-glucuronidase reaction product export Metronidazole, periplasmatic | Metronidazole [cytosol] → Metronidazole [periplasm] | several | - | - | -
MTZtex: Metronidazole diffusion extracellular to periplasm | Metronidazole [extracellular space] ⇌ Metronidazole [periplasm] | several | - | - | -
NA1tex: Sodium diffusion extracellular to periplasm | Sodium [extracellular space] ⇌ Sodium [periplasm] | several | - | - | -